modelSCE_COL (edkerk/pcSecYeastSpecies): Transport (part 1 of 50)
Organism: Saccharomyces cerevisiae S288C
9744 reactions and 290 genes.
The model file names no subsystems; reactions are grouped by the subsystem or pathway that their identifiers have in BiGG, VMH, KEGG or MetaCyc, so a group may be only a fragment of its pathway.

reaction | equation | compartment | EC | gene rule | PMID
r_0005_1: 1,3-beta-glucan synthase | UDP-D-glucose [cytoplasm] → H+ [cytoplasm] + (1->3)-beta-D-glucan [cell envelope] + UDP [cytoplasm] | several | - | GSC2 | -
r_1543: (1->3)-beta-D-glucan transport | (1->3)-beta-D-glucan [cell envelope] ⇌ (1->3)-beta-D-glucan [cytoplasm] | several | - | - | -
r_4048: carbohydrate pseudoreaction | 0.748515 (1->3)-beta-D-glucan [cell envelope] + 0.250092 (1->6)-beta-D-glucan [cell envelope] + 0.138276 trehalose [cytoplasm] + 0.361415 glycogen [cytoplasm] + 0.71094 mannan [cytoplasm] → carbohydrate [cytoplasm] | several | - | - | -
r_0005_2: 1,3-beta-glucan synthase | UDP-D-glucose [cytoplasm] → H+ [cytoplasm] + (1->3)-beta-D-glucan [cell envelope] + UDP [cytoplasm] | several | - | FKS3 | -
r_0005_3: 1,3-beta-glucan synthase | UDP-D-glucose [cytoplasm] → H+ [cytoplasm] + (1->3)-beta-D-glucan [cell envelope] + UDP [cytoplasm] | several | - | FKS1 and ELO2 | -
r_0006_1: 1,6-beta-glucan synthase | UDP-D-glucose [cytoplasm] → H+ [cytoplasm] + UDP [cytoplasm] + (1->6)-beta-D-glucan [cell envelope] | several | - | SKN1 | -
r_0006_2: 1,6-beta-glucan synthase | UDP-D-glucose [cytoplasm] → H+ [cytoplasm] + UDP [cytoplasm] + (1->6)-beta-D-glucan [cell envelope] | several | - | KRE6 | -
r_0226_1: ATP synthase | 3 H+ [cytoplasm] + phosphate [mitochondrion] + ADP [mitochondrion] → 2 H+ [mitochondrion] + H2O [mitochondrion] + ATP [mitochondrion] | several | - | ATP8 and ATP6 and OLI1 and ATP1 and ATP3 and ATP16 and ATP5 and TIM11 and ATP17 and ATP2 and ATP7 and ATP14 and ATP18 and ATP4 and ATP15 | -
r_0226_2: ATP synthase | 3 H+ [cytoplasm] + phosphate [mitochondrion] + ADP [mitochondrion] → 2 H+ [mitochondrion] + H2O [mitochondrion] + ATP [mitochondrion] | several | - | ATP8 and ATP6 and OLI1 and ATP1 and ATP3 and ATP16 and ATP5 and ATP17 and ATP2 and ATP7 and ATP14 and ATP18 and ATP4 and ATP15 and ATP20 | -
r_0226_3: ATP synthase | 3 H+ [cytoplasm] + phosphate [mitochondrion] + ADP [mitochondrion] → 2 H+ [mitochondrion] + H2O [mitochondrion] + ATP [mitochondrion] | several | - | ATP8 and ATP6 and OLI1 and ATP1 and ATP3 and ATP16 and ATP5 and TIM11 and ATP17 and ATP2 and ATP7 and ATP14 and ATP18 and ATP4 and ATP15 and ATP12 and ATP10 and ATP11 and ATP19 and VMA9 | -
r_0227_1: ATPase, cytosolic | H2O [cytoplasm] + ATP [cytoplasm] → phosphate [cytoplasm] + ADP [cytoplasm] + H+ [extracellular] | several | - | PMP1 and PMP2 and PMA1 | -
r_0227_2: ATPase, cytosolic | H2O [cytoplasm] + ATP [cytoplasm] → phosphate [cytoplasm] + ADP [cytoplasm] + H+ [extracellular] | several | - | PMP1 and PMP2 and PMA2 | -
r_0227_3: ATPase, cytosolic | H2O [cytoplasm] + ATP [cytoplasm] → phosphate [cytoplasm] + ADP [cytoplasm] + H+ [extracellular] | several | - | YND1 | -
r_0271_1: chitin deacetylase | H2O [cytoplasm] + chitin [cytoplasm] → H+ [cytoplasm] + acetate [cytoplasm] + chitosan [cell envelope] | several | - | CDA1 | -
r_1106_fwd: acetate transport | acetate [cytoplasm] → acetate [extracellular] | several | - | ADY2 | -
r_1106_rvs: acetate transport | acetate [extracellular] → acetate [cytoplasm] | several | - | ADY2 | -
r_1635: acetate transport | acetate [cytoplasm] ⇌ acetate [nucleus] | several | - | - | -
r_4602: acetate transport | acetate [cytoplasm] ⇌ acetate [endoplasmic reticulum] | several | - | - | -
r_0271_2: chitin deacetylase | H2O [cytoplasm] + chitin [cytoplasm] → H+ [cytoplasm] + acetate [cytoplasm] + chitosan [cell envelope] | several | - | CDA2 | -
r_0770_1: NADH dehydrogenase, cytosolic/mitochondrial | H+ [cytoplasm] + NADH [cytoplasm] + ubiquinone-6 [mitochondrion] → NAD [cytoplasm] + ubiquinol-6 [mitochondrion] | several | - | NDE2 | -
r_0770_2: NADH dehydrogenase, cytosolic/mitochondrial | H+ [cytoplasm] + NADH [cytoplasm] + ubiquinone-6 [mitochondrion] → NAD [cytoplasm] + ubiquinol-6 [mitochondrion] | several | - | NDE1 | -
r_1028: taurcholate via ABC system | H2O [cytoplasm] + ATP [cytoplasm] + taurocholic acid [cytoplasm] → H+ [cytoplasm] + phosphate [cytoplasm] + ADP [cytoplasm] + taurocholic acid [vacuole] | several | - | YBT1 | -
r_1085: V-ATPase, Golgi | H+ [cytoplasm] + H2O [cytoplasm] + ATP [cytoplasm] → phosphate [cytoplasm] + ADP [cytoplasm] + 2 H+ [Golgi] | several | - | VMA2 and VMA1 and VMA3 and VMA8 and VMA7 and VMA16 and VMA10 and VMA5 and VMA6 and STV1 and VMA4 and VMA11 and VMA13 | -
r_1086: V-ATPase, vacuole | H+ [cytoplasm] + H2O [cytoplasm] + ATP [cytoplasm] → phosphate [cytoplasm] + ADP [cytoplasm] + 2 H+ [vacuole] | several | - | VMA2 and VMA1 and VMA3 and VMA8 and VMA7 and VMA16 and VMA10 and VMA5 and VMA6 and VPH1 and VMA4 and VMA11 and VMA13 | -
r_1096: (R)-mevalonate transport | (R)-mevalonate [extracellular] ⇌ (R)-mevalonate [cytoplasm] | several | - | - | -
r_1097: (R,R)-butanediol transport | (R,R)-2,3-butanediol [cytoplasm] ⇌ (R,R)-2,3-butanediol [extracellular] | several | - | - | -
r_1098: 2-methylbutyl transport | 2-methylbutyl acetate [cytoplasm] → 2-methylbutyl acetate [extracellular] | several | - | - | -
r_1100: 3-hexaprenyl-4,5-dihydroxybenzoate transport | 3-hexaprenyl-4,5-dihydroxybenzoic acid [cytoplasm] ⇌ 3-hexaprenyl-4,5-dihydroxybenzoic acid [mitochondrion] | several | - | - | -
r_1101_1: 4-aminobutyrate transport | H+ [extracellular] + gamma-aminobutyrate [extracellular] → H+ [cytoplasm] + gamma-aminobutyrate [cytoplasm] | several | - | UGA4 | -
r_1608: 4-aminobutyrate transport | gamma-aminobutyrate [cytoplasm] ⇌ gamma-aminobutyrate [mitochondrion] | several | - | - | -
r_1101_2: 4-aminobutyrate transport | H+ [extracellular] + gamma-aminobutyrate [extracellular] → H+ [cytoplasm] + gamma-aminobutyrate [cytoplasm] | several | - | PUT4 | -
r_1102: 5-aminolevulinate transport | H+ [extracellular] + 5-aminolevulinate [extracellular] → H+ [cytoplasm] + 5-aminolevulinate [cytoplasm] | several | - | UGA4 | -
r_1622: 5-aminolevulinate transport | 5-aminolevulinate [cytoplasm] ⇌ 5-aminolevulinate [mitochondrion] | several | - | - | -
r_1103: 5-formyltetrahydrofolic acid transport | 5-formyltetrahydrofolic acid [extracellular] ⇌ 5-formyltetrahydrofolic acid [cytoplasm] | several | - | - | -
r_1107: acetic ester transport | ethyl acetate [cytoplasm] → ethyl acetate [extracellular] | several | - | - | -
r_1108_1: adenine transport | H+ [extracellular] + adenine [extracellular] → H+ [cytoplasm] + adenine [cytoplasm] | several | - | FCY2 | -
r_1640: adenine transport | adenine [cytoplasm] ⇌ adenine [mitochondrion] | several | - | - | -
r_1108_2: adenine transport | H+ [extracellular] + adenine [extracellular] → H+ [cytoplasm] + adenine [cytoplasm] | several | - | FCY21 | -
r_1108_3: adenine transport | H+ [extracellular] + adenine [extracellular] → H+ [cytoplasm] + adenine [cytoplasm] | several | - | FCY22 | -
r_1108_4: adenine transport | H+ [extracellular] + adenine [extracellular] → H+ [cytoplasm] + adenine [cytoplasm] | several | - | TPN1 | -
r_1109: adenosine transport | H+ [extracellular] + adenosine [extracellular] → H+ [cytoplasm] + adenosine [cytoplasm] | several | - | FUN26 | -
r_1110_1_fwd: ADP/ATP transporter | ATP [mitochondrion] + ADP [cytoplasm] → ATP [cytoplasm] + ADP [mitochondrion] | several | - | PET9 | -
r_1110_1_rvs: ADP/ATP transporter | ATP [cytoplasm] + ADP [mitochondrion] → ATP [mitochondrion] + ADP [cytoplasm] | several | - | PET9 | -
r_1110_2_fwd: ADP/ATP transporter | ATP [mitochondrion] + ADP [cytoplasm] → ATP [cytoplasm] + ADP [mitochondrion] | several | - | AAC3 | -
r_1110_2_rvs: ADP/ATP transporter | ATP [cytoplasm] + ADP [mitochondrion] → ATP [mitochondrion] + ADP [cytoplasm] | several | - | AAC3 | -
r_1110_3_fwd: ADP/ATP transporter | ATP [mitochondrion] + ADP [cytoplasm] → ATP [cytoplasm] + ADP [mitochondrion] | several | - | AAC1 | -
r_1110_3_rvs: ADP/ATP transporter | ATP [cytoplasm] + ADP [mitochondrion] → ATP [mitochondrion] + ADP [cytoplasm] | several | - | AAC1 | -
r_1111: ADP/ATP transporter | H+ [peroxisome] + ATP [cytoplasm] + ADP [peroxisome] → H+ [cytoplasm] + ADP [cytoplasm] + ATP [peroxisome] | several | - | ANT1 | -
r_1113: allantoate uniport | allantoate [extracellular] → allantoate [cytoplasm] | several | - | DAL5 | -
r_1114: allantoin uniport | allantoin [extracellular] → allantoin [cytoplasm] | several | - | DAL4 | -
r_1115_1_fwd: ammonia transport | ammonium [extracellular] → ammonium [cytoplasm] | several | - | ATO3 | -
r_1115_1_rvs: ammonia transport | ammonium [cytoplasm] → ammonium [extracellular] | several | - | ATO3 | -
r_1115_2_fwd: ammonia transport | ammonium [extracellular] → ammonium [cytoplasm] | several | - | MEP1 | -
r_1115_2_rvs: ammonia transport | ammonium [cytoplasm] → ammonium [extracellular] | several | - | MEP1 | -
r_1115_3_fwd: ammonia transport | ammonium [extracellular] → ammonium [cytoplasm] | several | - | MEP2 | -
r_1115_3_rvs: ammonia transport | ammonium [cytoplasm] → ammonium [extracellular] | several | - | MEP2 | -
r_1115_4_fwd: ammonia transport | ammonium [extracellular] → ammonium [cytoplasm] | several | - | MEP3 | -
r_1115_4_rvs: ammonia transport | ammonium [cytoplasm] → ammonium [extracellular] | several | - | MEP3 | -
r_1116: AMP/ATP transporter | H+ [peroxisome] + ATP [cytoplasm] + AMP [peroxisome] → H+ [cytoplasm] + AMP [cytoplasm] + ATP [peroxisome] | several | - | ANT1 | -
r_1119: biotin uptake | H+ [extracellular] + biotin [extracellular] → H+ [cytoplasm] + biotin [cytoplasm] | several | - | VHT1 | -
r_1121: ceramide-2' (sphinganine:n-C24:0OH) transport | ceramide-2' (C24) [endoplasmic reticulum] ⇌ ceramide-2' (C24) [Golgi] | several | - | - | -
r_3444: IPC synthase (PI (1-16:0, 2-16:1) ceramide-2' (C24)) | ceramide-2' (C24) [Golgi] + 1-phosphatidyl-1D-myo-inositol (1-16:0, 2-16:1) [Golgi membrane] → inositol-P-ceramide B' (C24) [Golgi] + diglyceride (1-16:0, 2-16:1) [Golgi membrane] | several | - | KEI1 and AUR1 | -
r_1449: inositol-P-ceramide B' (C24) [Golgi] SLIME rxn | inositol-P-ceramide B' (C24) [Golgi] → 0.910264 inositol-P-ceramide backbone [Golgi] + 0.284483 C18:0 chain [cytoplasm] + 0.368644 C24:0 chain [cytoplasm] | several | - | - | -
r_4053: inositol-P-ceramide transport | inositol-P-ceramide backbone [Golgi] → inositol-P-ceramide backbone [cytoplasm] | several | - | - | -
r_1853: IPC transport | inositol-P-ceramide B' (C24) [Golgi] ⇌ inositol-P-ceramide B' (C24) [endoplasmic reticulum] | several | - | - | -
r_3789: diglyceride (1-16:0, 2-16:1) transport, ER membrane-Golgi membrane | diglyceride (1-16:0, 2-16:1) [endoplasmic reticulum membrane] ⇌ diglyceride (1-16:0, 2-16:1) [Golgi membrane] | several | - | - | -
r_3445: IPC synthase (PI (1-16:1, 2-16:1) ceramide-2' (C24)) | ceramide-2' (C24) [Golgi] + 1-phosphatidyl-1D-myo-inositol (1-16:1, 2-16:1) [Golgi membrane] → inositol-P-ceramide B' (C24) [Golgi] + diglyceride (1-16:1, 2-16:1) [Golgi membrane] | several | - | KEI1 and AUR1 | -
r_3790: diglyceride (1-16:1, 2-16:1) transport, ER membrane-Golgi membrane | diglyceride (1-16:1, 2-16:1) [endoplasmic reticulum membrane] ⇌ diglyceride (1-16:1, 2-16:1) [Golgi membrane] | several | - | - | -
r_3446: IPC synthase (PI (1-18:0, 2-16:1) ceramide-2' (C24)) | ceramide-2' (C24) [Golgi] + 1-phosphatidyl-1D-myo-inositol (1-18:0, 2-16:1) [Golgi membrane] → inositol-P-ceramide B' (C24) [Golgi] + diglyceride (1-18:0, 2-16:1) [Golgi membrane] | several | - | KEI1 and AUR1 | -
r_3791: diglyceride (1-18:0, 2-16:1) transport, ER membrane-Golgi membrane | diglyceride (1-18:0, 2-16:1) [endoplasmic reticulum membrane] ⇌ diglyceride (1-18:0, 2-16:1) [Golgi membrane] | several | - | - | -
r_3447: IPC synthase (PI (1-18:1, 2-16:1) ceramide-2' (C24)) | ceramide-2' (C24) [Golgi] + 1-phosphatidyl-1D-myo-inositol (1-18:1, 2-16:1) [Golgi membrane] → inositol-P-ceramide B' (C24) [Golgi] + diglyceride (1-18:1, 2-16:1) [Golgi membrane] | several | - | KEI1 and AUR1 | -
r_3792: diglyceride (1-18:1, 2-16:1) transport, ER membrane-Golgi membrane | diglyceride (1-18:1, 2-16:1) [endoplasmic reticulum membrane] ⇌ diglyceride (1-18:1, 2-16:1) [Golgi membrane] | several | - | - | -
r_3448: IPC synthase (PI (1-16:0, 2-18:1) ceramide-2' (C24)) | ceramide-2' (C24) [Golgi] + 1-phosphatidyl-1D-myo-inositol (1-16:0, 2-18:1) [Golgi membrane] → inositol-P-ceramide B' (C24) [Golgi] + diglyceride (1-16:0, 2-18:1) [Golgi membrane] | several | - | KEI1 and AUR1 | -
r_3793: diglyceride (1-16:0, 2-18:1) transport, ER membrane-Golgi membrane | diglyceride (1-16:0, 2-18:1) [endoplasmic reticulum membrane] ⇌ diglyceride (1-16:0, 2-18:1) [Golgi membrane] | several | - | - | -
r_3449: IPC synthase (PI (1-16:1, 2-18:1) ceramide-2' (C24)) | ceramide-2' (C24) [Golgi] + 1-phosphatidyl-1D-myo-inositol (1-16:1, 2-18:1) [Golgi membrane] → inositol-P-ceramide B' (C24) [Golgi] + diglyceride (1-16:1, 2-18:1) [Golgi membrane] | several | - | KEI1 and AUR1 | -
r_3794: diglyceride (1-16:1, 2-18:1) transport, ER membrane-Golgi membrane | diglyceride (1-16:1, 2-18:1) [endoplasmic reticulum membrane] ⇌ diglyceride (1-16:1, 2-18:1) [Golgi membrane] | several | - | - | -
r_3450: IPC synthase (PI (1-18:0, 2-18:1) ceramide-2' (C24)) | ceramide-2' (C24) [Golgi] + 1-phosphatidyl-1D-myo-inositol (1-18:0, 2-18:1) [Golgi membrane] → inositol-P-ceramide B' (C24) [Golgi] + diglyceride (1-18:0, 2-18:1) [Golgi membrane] | several | - | KEI1 and AUR1 | -
r_3795: diglyceride (1-18:0, 2-18:1) transport, ER membrane-Golgi membrane | diglyceride (1-18:0, 2-18:1) [endoplasmic reticulum membrane] ⇌ diglyceride (1-18:0, 2-18:1) [Golgi membrane] | several | - | - | -
r_3451: IPC synthase (PI (1-18:1, 2-18:1) ceramide-2' (C24)) | ceramide-2' (C24) [Golgi] + 1-phosphatidyl-1D-myo-inositol (1-18:1, 2-18:1) [Golgi membrane] → inositol-P-ceramide B' (C24) [Golgi] + diglyceride (1-18:1, 2-18:1) [Golgi membrane] | several | - | KEI1 and AUR1 | -
r_3796: diglyceride (1-18:1, 2-18:1) transport, ER membrane-Golgi membrane | diglyceride (1-18:1, 2-18:1) [endoplasmic reticulum membrane] ⇌ diglyceride (1-18:1, 2-18:1) [Golgi membrane] | several | - | - | -
r_4070: ceramide-2' (C24) [Golgi] SLIME rxn | ceramide-2' (C24) [Golgi] → 0.284483 C18:0 chain [cytoplasm] + 0.368644 C24:0 chain [cytoplasm] + 0.668141 ceramide backbone [Golgi] | several | - | - | -
r_4051: ceramide transport | ceramide backbone [Golgi] → ceramide backbone [cytoplasm] | several | - | - | -
r_1122: ceramide-2' (sphinganine:n-C26:0OH) transport | ceramide-2' (C26) [endoplasmic reticulum] ⇌ ceramide-2' (C26) [Golgi] | several | - | - | -
r_3452: IPC synthase (PI (1-16:0, 2-16:1) ceramide-2' (C26)) | ceramide-2' (C26) [Golgi] + 1-phosphatidyl-1D-myo-inositol (1-16:0, 2-16:1) [Golgi membrane] → inositol-P-ceramide B' (C26) [Golgi] + diglyceride (1-16:0, 2-16:1) [Golgi membrane] | several | - | KEI1 and AUR1 | -
r_1450: inositol-P-ceramide B' (C26) [Golgi] SLIME rxn | inositol-P-ceramide B' (C26) [Golgi] → 0.938317 inositol-P-ceramide backbone [Golgi] + 0.284483 C18:0 chain [cytoplasm] + 0.396698 C26:0 chain [cytoplasm] | several | - | - | -
r_1858: IPC transport | inositol-P-ceramide B' (C26) [Golgi] ⇌ inositol-P-ceramide B' (C26) [endoplasmic reticulum] | several | - | - | -
r_3453: IPC synthase (PI (1-16:1, 2-16:1) ceramide-2' (C26)) | ceramide-2' (C26) [Golgi] + 1-phosphatidyl-1D-myo-inositol (1-16:1, 2-16:1) [Golgi membrane] → inositol-P-ceramide B' (C26) [Golgi] + diglyceride (1-16:1, 2-16:1) [Golgi membrane] | several | - | KEI1 and AUR1 | -
r_3454: IPC synthase (PI (1-18:0, 2-16:1) ceramide-2' (C26)) | ceramide-2' (C26) [Golgi] + 1-phosphatidyl-1D-myo-inositol (1-18:0, 2-16:1) [Golgi membrane] → inositol-P-ceramide B' (C26) [Golgi] + diglyceride (1-18:0, 2-16:1) [Golgi membrane] | several | - | KEI1 and AUR1 | -
r_3455: IPC synthase (PI (1-18:1, 2-16:1) ceramide-2' (C26)) | ceramide-2' (C26) [Golgi] + 1-phosphatidyl-1D-myo-inositol (1-18:1, 2-16:1) [Golgi membrane] → inositol-P-ceramide B' (C26) [Golgi] + diglyceride (1-18:1, 2-16:1) [Golgi membrane] | several | - | KEI1 and AUR1 | -
r_3456: IPC synthase (PI (1-16:0, 2-18:1) ceramide-2' (C26)) | ceramide-2' (C26) [Golgi] + 1-phosphatidyl-1D-myo-inositol (1-16:0, 2-18:1) [Golgi membrane] → inositol-P-ceramide B' (C26) [Golgi] + diglyceride (1-16:0, 2-18:1) [Golgi membrane] | several | - | KEI1 and AUR1 | -
r_3457: IPC synthase (PI (1-16:1, 2-18:1) ceramide-2' (C26)) | ceramide-2' (C26) [Golgi] + 1-phosphatidyl-1D-myo-inositol (1-16:1, 2-18:1) [Golgi membrane] → inositol-P-ceramide B' (C26) [Golgi] + diglyceride (1-16:1, 2-18:1) [Golgi membrane] | several | - | KEI1 and AUR1 | -
r_3458: IPC synthase (PI (1-18:0, 2-18:1) ceramide-2' (C26)) | ceramide-2' (C26) [Golgi] + 1-phosphatidyl-1D-myo-inositol (1-18:0, 2-18:1) [Golgi membrane] → inositol-P-ceramide B' (C26) [Golgi] + diglyceride (1-18:0, 2-18:1) [Golgi membrane] | several | - | KEI1 and AUR1 | -
r_3459: IPC synthase (PI (1-18:1, 2-18:1) ceramide-2' (C26)) | ceramide-2' (C26) [Golgi] + 1-phosphatidyl-1D-myo-inositol (1-18:1, 2-18:1) [Golgi membrane] → inositol-P-ceramide B' (C26) [Golgi] + diglyceride (1-18:1, 2-18:1) [Golgi membrane] | several | - | KEI1 and AUR1 | -
r_4071: ceramide-2' (C26) [Golgi] SLIME rxn | ceramide-2' (C26) [Golgi] → 0.284483 C18:0 chain [cytoplasm] + 0.396698 C26:0 chain [cytoplasm] + 0.696195 ceramide backbone [Golgi] | several | - | - | -
r_1123: ceramide-3 (Phytosphingosine:n-C24:0OH) transport | ceramide-3 (C24) [endoplasmic reticulum] ⇌ ceramide-3 (C24) [Golgi] | several | - | - | -
r_3476: IPC synthase (PI (1-16:0, 2-16:1) ceramide-3 (C24)) | ceramide-3 (C24) [Golgi] + 1-phosphatidyl-1D-myo-inositol (1-16:0, 2-16:1) [Golgi membrane] → inositol-P-ceramide C (C24) [Golgi] + diglyceride (1-16:0, 2-16:1) [Golgi membrane] | several | - | KEI1 and AUR1 | -
r_1451: inositol-P-ceramide C (C24) [Golgi] SLIME rxn | inositol-P-ceramide C (C24) [Golgi] → 0.926263 inositol-P-ceramide backbone [Golgi] + 0.284483 C18:0 chain [cytoplasm] + 0.368644 C24:0 chain [cytoplasm] | several | - | - | -
r_1854: IPC transport | inositol-P-ceramide C (C24) [Golgi] ⇌ inositol-P-ceramide C (C24) [endoplasmic reticulum] | several | - | - | -
r_3477: IPC synthase (PI (1-16:1, 2-16:1) ceramide-3 (C24)) | ceramide-3 (C24) [Golgi] + 1-phosphatidyl-1D-myo-inositol (1-16:1, 2-16:1) [Golgi membrane] → inositol-P-ceramide C (C24) [Golgi] + diglyceride (1-16:1, 2-16:1) [Golgi membrane] | several | - | KEI1 and AUR1 | -
r_3478: IPC synthase (PI (1-18:0, 2-16:1) ceramide-3 (C24)) | ceramide-3 (C24) [Golgi] + 1-phosphatidyl-1D-myo-inositol (1-18:0, 2-16:1) [Golgi membrane] → inositol-P-ceramide C (C24) [Golgi] + diglyceride (1-18:0, 2-16:1) [Golgi membrane] | several | - | KEI1 and AUR1 | -
r_3479: IPC synthase (PI (1-18:1, 2-16:1) ceramide-3 (C24)) | ceramide-3 (C24) [Golgi] + 1-phosphatidyl-1D-myo-inositol (1-18:1, 2-16:1) [Golgi membrane] → inositol-P-ceramide C (C24) [Golgi] + diglyceride (1-18:1, 2-16:1) [Golgi membrane] | several | - | KEI1 and AUR1 | -
r_3480: IPC synthase (PI (1-16:0, 2-18:1) ceramide-3 (C24)) | ceramide-3 (C24) [Golgi] + 1-phosphatidyl-1D-myo-inositol (1-16:0, 2-18:1) [Golgi membrane] → inositol-P-ceramide C (C24) [Golgi] + diglyceride (1-16:0, 2-18:1) [Golgi membrane] | several | - | KEI1 and AUR1 | -
r_3481: IPC synthase (PI (1-16:1, 2-18:1) ceramide-3 (C24)) | ceramide-3 (C24) [Golgi] + 1-phosphatidyl-1D-myo-inositol (1-16:1, 2-18:1) [Golgi membrane] → inositol-P-ceramide C (C24) [Golgi] + diglyceride (1-16:1, 2-18:1) [Golgi membrane] | several | - | KEI1 and AUR1 | -
r_3482: IPC synthase (PI (1-18:0, 2-18:1) ceramide-3 (C24)) | ceramide-3 (C24) [Golgi] + 1-phosphatidyl-1D-myo-inositol (1-18:0, 2-18:1) [Golgi membrane] → inositol-P-ceramide C (C24) [Golgi] + diglyceride (1-18:0, 2-18:1) [Golgi membrane] | several | - | KEI1 and AUR1 | -
r_3483: IPC synthase (PI (1-18:1, 2-18:1) ceramide-3 (C24)) | ceramide-3 (C24) [Golgi] + 1-phosphatidyl-1D-myo-inositol (1-18:1, 2-18:1) [Golgi membrane] → inositol-P-ceramide C (C24) [Golgi] + diglyceride (1-18:1, 2-18:1) [Golgi membrane] | several | - | KEI1 and AUR1 | -
r_4072: ceramide-3 (C24) [Golgi] SLIME rxn | ceramide-3 (C24) [Golgi] → 0.284483 C18:0 chain [cytoplasm] + 0.368644 C24:0 chain [cytoplasm] + 0.684141 ceramide backbone [Golgi] | several | - | - | -
r_1124: ceramide-3 (Phytosphingosine:n-C26:0OH) transport | ceramide-3 (C26) [endoplasmic reticulum] ⇌ ceramide-3 (C26) [Golgi] | several | - | - | -
r_3484: IPC synthase (PI (1-16:0, 2-16:1) ceramide-3 (C26)) | ceramide-3 (C26) [Golgi] + 1-phosphatidyl-1D-myo-inositol (1-16:0, 2-16:1) [Golgi membrane] → inositol-P-ceramide C (C26) [Golgi] + diglyceride (1-16:0, 2-16:1) [Golgi membrane] | several | - | KEI1 and AUR1 | -
r_1452: inositol-P-ceramide C (C26) [Golgi] SLIME rxn | inositol-P-ceramide C (C26) [Golgi] → 0.954317 inositol-P-ceramide backbone [Golgi] + 0.284483 C18:0 chain [cytoplasm] + 0.396698 C26:0 chain [cytoplasm] | several | - | - | -
r_1859: IPC transport | inositol-P-ceramide C (C26) [Golgi] ⇌ inositol-P-ceramide C (C26) [endoplasmic reticulum] | several | - | - | -
r_3485: IPC synthase (PI (1-16:1, 2-16:1) ceramide-3 (C26)) | ceramide-3 (C26) [Golgi] + 1-phosphatidyl-1D-myo-inositol (1-16:1, 2-16:1) [Golgi membrane] → inositol-P-ceramide C (C26) [Golgi] + diglyceride (1-16:1, 2-16:1) [Golgi membrane] | several | - | KEI1 and AUR1 | -
r_3486: IPC synthase (PI (1-18:0, 2-16:1) ceramide-3 (C26)) | ceramide-3 (C26) [Golgi] + 1-phosphatidyl-1D-myo-inositol (1-18:0, 2-16:1) [Golgi membrane] → inositol-P-ceramide C (C26) [Golgi] + diglyceride (1-18:0, 2-16:1) [Golgi membrane] | several | - | KEI1 and AUR1 | -
r_3487: IPC synthase (PI (1-18:1, 2-16:1) ceramide-3 (C26)) | ceramide-3 (C26) [Golgi] + 1-phosphatidyl-1D-myo-inositol (1-18:1, 2-16:1) [Golgi membrane] → inositol-P-ceramide C (C26) [Golgi] + diglyceride (1-18:1, 2-16:1) [Golgi membrane] | several | - | KEI1 and AUR1 | -
r_3488: IPC synthase (PI (1-16:0, 2-18:1) ceramide-3 (C26)) | ceramide-3 (C26) [Golgi] + 1-phosphatidyl-1D-myo-inositol (1-16:0, 2-18:1) [Golgi membrane] → inositol-P-ceramide C (C26) [Golgi] + diglyceride (1-16:0, 2-18:1) [Golgi membrane] | several | - | KEI1 and AUR1 | -
r_3489: IPC synthase (PI (1-16:1, 2-18:1) ceramide-3 (C26)) | ceramide-3 (C26) [Golgi] + 1-phosphatidyl-1D-myo-inositol (1-16:1, 2-18:1) [Golgi membrane] → inositol-P-ceramide C (C26) [Golgi] + diglyceride (1-16:1, 2-18:1) [Golgi membrane] | several | - | KEI1 and AUR1 | -
r_3490: IPC synthase (PI (1-18:0, 2-18:1) ceramide-3 (C26)) | ceramide-3 (C26) [Golgi] + 1-phosphatidyl-1D-myo-inositol (1-18:0, 2-18:1) [Golgi membrane] → inositol-P-ceramide C (C26) [Golgi] + diglyceride (1-18:0, 2-18:1) [Golgi membrane] | several | - | KEI1 and AUR1 | -
r_3491: IPC synthase (PI (1-18:1, 2-18:1) ceramide-3 (C26)) | ceramide-3 (C26) [Golgi] + 1-phosphatidyl-1D-myo-inositol (1-18:1, 2-18:1) [Golgi membrane] → inositol-P-ceramide C (C26) [Golgi] + diglyceride (1-18:1, 2-18:1) [Golgi membrane] | several | - | KEI1 and AUR1 | -
r_4073: ceramide-3 (C26) [Golgi] SLIME rxn | ceramide-3 (C26) [Golgi] → 0.284483 C18:0 chain [cytoplasm] + 0.396698 C26:0 chain [cytoplasm] + 0.712194 ceramide backbone [Golgi] | several | - | - | -
r_1129: coenzyme A transport | CoA [cytoplasm] → CoA [mitochondrion] | several | - | LEU5 | -
r_1132: cytidine transport | H+ [extracellular] + cytidine [extracellular] → H+ [cytoplasm] + cytidine [cytoplasm] | several | - | FUN26 | -
r_1133_1: cytosine transport | H+ [extracellular] + cytosine [extracellular] → H+ [cytoplasm] + cytosine [cytoplasm] | several | - | FCY2 | -
r_1133_2: cytosine transport | H+ [extracellular] + cytosine [extracellular] → H+ [cytoplasm] + cytosine [cytoplasm] | several | - | FCY21 | -
r_1133_3: cytosine transport | H+ [extracellular] + cytosine [extracellular] → H+ [cytoplasm] + cytosine [cytoplasm] | several | - | FCY22 | -
r_1133_4: cytosine transport | H+ [extracellular] + cytosine [extracellular] → H+ [cytoplasm] + cytosine [cytoplasm] | several | - | TPN1 | -
r_1134_1: D-fructose transport | H+ [extracellular] + D-fructose [extracellular] → H+ [cytoplasm] + D-fructose [cytoplasm] | several | - | HXT15 | -
r_4168_1_fwd: Probable metabolite transport protein YBR241C | D-fructose [cytoplasm] → D-fructose [vacuole] | several | - | VVS1 | -
r_4168_1_rvs: Probable metabolite transport protein YBR241C | D-fructose [vacuole] → D-fructose [cytoplasm] | several | - | VVS1 | -
r_4168_2_fwd: Probable metabolite transport protein YBR241C | D-fructose [cytoplasm] → D-fructose [vacuole] | several | - | VPS73 | -
r_4168_2_rvs: Probable metabolite transport protein YBR241C | D-fructose [vacuole] → D-fructose [cytoplasm] | several | - | VPS73 | -
r_1134_10: D-fructose transport | H+ [extracellular] + D-fructose [extracellular] → H+ [cytoplasm] + D-fructose [cytoplasm] | several | - | HXT8 | -
r_1134_11: D-fructose transport | H+ [extracellular] + D-fructose [extracellular] → H+ [cytoplasm] + D-fructose [cytoplasm] | several | - | HXT9 | -
r_1134_12: D-fructose transport | H+ [extracellular] + D-fructose [extracellular] → H+ [cytoplasm] + D-fructose [cytoplasm] | several | - | HXT16 | -
r_1134_13: D-fructose transport | H+ [extracellular] + D-fructose [extracellular] → H+ [cytoplasm] + D-fructose [cytoplasm] | several | - | HXT2 | -
r_1134_14: D-fructose transport | H+ [extracellular] + D-fructose [extracellular] → H+ [cytoplasm] + D-fructose [cytoplasm] | several | - | HXT17 | -
r_1134_15: D-fructose transport | H+ [extracellular] + D-fructose [extracellular] → H+ [cytoplasm] + D-fructose [cytoplasm] | several | - | HXT11 | -
r_1134_2: D-fructose transport | H+ [extracellular] + D-fructose [extracellular] → H+ [cytoplasm] + D-fructose [cytoplasm] | several | - | HXT7 | -
r_1134_3: D-fructose transport | H+ [extracellular] + D-fructose [extracellular] → H+ [cytoplasm] + D-fructose [cytoplasm] | several | - | HXT6 | -
r_1134_4: D-fructose transport | H+ [extracellular] + D-fructose [extracellular] → H+ [cytoplasm] + D-fructose [cytoplasm] | several | - | HXT3 | -
r_1134_5: D-fructose transport | H+ [extracellular] + D-fructose [extracellular] → H+ [cytoplasm] + D-fructose [cytoplasm] | several | - | HXT13 | -
r_1134_6: D-fructose transport | H+ [extracellular] + D-fructose [extracellular] → H+ [cytoplasm] + D-fructose [cytoplasm] | several | - | HXT10 | -
r_1134_7: D-fructose transport | H+ [extracellular] + D-fructose [extracellular] → H+ [cytoplasm] + D-fructose [cytoplasm] | several | - | HXT4 | -
r_1134_8: D-fructose transport | H+ [extracellular] + D-fructose [extracellular] → H+ [cytoplasm] + D-fructose [cytoplasm] | several | - | HXT1 | -
r_1134_9: D-fructose transport | H+ [extracellular] + D-fructose [extracellular] → H+ [cytoplasm] + D-fructose [cytoplasm] | several | - | HXT5 | -
r_1135_1: D-galactose transport | H+ [extracellular] + D-galactose [extracellular] → H+ [cytoplasm] + D-galactose [cytoplasm] | several | - | STL1 | -
r_4169_1_fwd: Probable metabolite transport protein YBR241C | D-galactose [cytoplasm] → D-galactose [vacuole] | several | - | VVS1 | -
r_4169_1_rvs: Probable metabolite transport protein YBR241C | D-galactose [vacuole] → D-galactose [cytoplasm] | several | - | VVS1 | -
r_4169_2_fwd: Probable metabolite transport protein YBR241C | D-galactose [cytoplasm] → D-galactose [vacuole] | several | - | VPS73 | -
r_4169_2_rvs: Probable metabolite transport protein YBR241C | D-galactose [vacuole] → D-galactose [cytoplasm] | several | - | VPS73 | -
r_1135_2: D-galactose transport | H+ [extracellular] + D-galactose [extracellular] → H+ [cytoplasm] + D-galactose [cytoplasm] | several | - | HXT10 | -
r_1135_3: D-galactose transport | H+ [extracellular] + D-galactose [extracellular] → H+ [cytoplasm] + D-galactose [cytoplasm] | several | - | HXT9 | -
r_1135_4: D-galactose transport | H+ [extracellular] + D-galactose [extracellular] → H+ [cytoplasm] + D-galactose [cytoplasm] | several | - | GAL2 | -
r_1135_5: D-galactose transport | H+ [extracellular] + D-galactose [extracellular] → H+ [cytoplasm] + D-galactose [cytoplasm] | several | - | HXT14 | -
r_1135_6: D-galactose transport | H+ [extracellular] + D-galactose [extracellular] → H+ [cytoplasm] + D-galactose [cytoplasm] | several | - | HXT11 | -
r_1139_1: D-mannose transport | H+ [extracellular] + D-mannose [extracellular] → H+ [cytoplasm] + D-mannose [cytoplasm] | several | - | HXT15 | -
r_4694: D_mannose transport | D-mannose [cytoplasm] ⇌ D-mannose [endoplasmic reticulum] | several | - | - | -
r_1139_10: D-mannose transport | H+ [extracellular] + D-mannose [extracellular] → H+ [cytoplasm] + D-mannose [cytoplasm] | several | - | HXT8 | -
r_1139_11: D-mannose transport | H+ [extracellular] + D-mannose [extracellular] → H+ [cytoplasm] + D-mannose [cytoplasm] | several | - | HXT9 | -
r_1139_12: D-mannose transport | H+ [extracellular] + D-mannose [extracellular] → H+ [cytoplasm] + D-mannose [cytoplasm] | several | - | HXT16 | -
r_1139_13: D-mannose transport | H+ [extracellular] + D-mannose [extracellular] → H+ [cytoplasm] + D-mannose [cytoplasm] | several | - | HXT2 | -
r_1139_14: D-mannose transport | H+ [extracellular] + D-mannose [extracellular] → H+ [cytoplasm] + D-mannose [cytoplasm] | several | - | HXT17 | -
r_1139_15: D-mannose transport | H+ [extracellular] + D-mannose [extracellular] → H+ [cytoplasm] + D-mannose [cytoplasm] | several | - | HXT11 | -
r_1139_2: D-mannose transport | H+ [extracellular] + D-mannose [extracellular] → H+ [cytoplasm] + D-mannose [cytoplasm] | several | - | HXT7 | -
r_1139_3: D-mannose transport | H+ [extracellular] + D-mannose [extracellular] → H+ [cytoplasm] + D-mannose [cytoplasm] | several | - | HXT6 | -
r_1139_4: D-mannose transport | H+ [extracellular] + D-mannose [extracellular] → H+ [cytoplasm] + D-mannose [cytoplasm] | several | - | HXT3 | -
r_1139_5: D-mannose transport | H+ [extracellular] + D-mannose [extracellular] → H+ [cytoplasm] + D-mannose [cytoplasm] | several | - | HXT13 | -
r_1139_6: D-mannose transport | H+ [extracellular] + D-mannose [extracellular] → H+ [cytoplasm] + D-mannose [cytoplasm] | several | - | HXT10 | -
r_1139_7: D-mannose transport | H+ [extracellular] + D-mannose [extracellular] → H+ [cytoplasm] + D-mannose [cytoplasm] | several | - | HXT4 | -
r_1139_8: D-mannose transport | H+ [extracellular] + D-mannose [extracellular] → H+ [cytoplasm] + D-mannose [cytoplasm] | several | - | HXT1 | -
r_1139_9: D-mannose transport | H+ [extracellular] + D-mannose [extracellular] → H+ [cytoplasm] + D-mannose [cytoplasm] | several | - | HXT5 | -
r_1151: fadH2 transport | FADH2 [mitochondrion] → FADH2 [cytoplasm] | several | - | FLX1 | -
r_1164: folic acid transport | folate [extracellular] ⇌ folate [cytoplasm] | several | - | - | -
r_1166_1: glucose transport | D-glucose [extracellular] → D-glucose [cytoplasm] | several | - | HXT15 | -
r_1805_1_fwd: glucose transport, vacuolar | D-glucose [cytoplasm] → D-glucose [vacuole] | several | - | VVS1 | -
r_1805_1_rvs: glucose transport, vacuolar | D-glucose [vacuole] → D-glucose [cytoplasm] | several | - | VVS1 | -
r_1805_2_fwd: glucose transport, vacuolar | D-glucose [cytoplasm] → D-glucose [vacuole] | several | - | VPS73 | -
r_1805_2_rvs: glucose transport, vacuolar | D-glucose [vacuole] → D-glucose [cytoplasm] | several | - | VPS73 | -
r_4693: D_glucose transport | D-glucose [cytoplasm] ⇌ D-glucose [endoplasmic reticulum] | several | - | - | -
r_1166_10: glucose transport | D-glucose [extracellular] → D-glucose [cytoplasm] | several | - | HXT1 | -
r_1166_11: glucose transport | D-glucose [extracellular] → D-glucose [cytoplasm] | several | - | HXT5 | -
r_1166_12: glucose transport | D-glucose [extracellular] → D-glucose [cytoplasm] | several | - | HXT8 | -
r_1166_13: glucose transport | D-glucose [extracellular] → D-glucose [cytoplasm] | several | - | HXT9 | -
r_1166_14: glucose transport | D-glucose [extracellular] → D-glucose [cytoplasm] | several | - | HXT16 | -
r_1166_15: glucose transport | D-glucose [extracellular] → D-glucose [cytoplasm] | several | - | MPH3 | -
r_1166_16: glucose transport | D-glucose [extracellular] → D-glucose [cytoplasm] | several | - | GAL2 | -
r_1166_17: glucose transport | D-glucose [extracellular] → D-glucose [cytoplasm] | several | - | HXT2 | -
r_1166_18: glucose transport | D-glucose [extracellular] → D-glucose [cytoplasm] | several | - | HXT17 | -
r_1166_19: glucose transport | D-glucose [extracellular] → D-glucose [cytoplasm] | several | - | HXT11 | -
r_1166_2: glucose transport | D-glucose [extracellular] → D-glucose [cytoplasm] | several | - | MPH2 | -
r_1166_20: glucose transport | D-glucose [extracellular] → D-glucose [cytoplasm] | several | - | CIN10 | -
r_1166_3: glucose transport | D-glucose [extracellular] → D-glucose [cytoplasm] | several | - | HXT7 | -
r_1166_4: glucose transport | D-glucose [extracellular] → D-glucose [cytoplasm] | several | - | HXT6 | -
r_1166_5: glucose transport | D-glucose [extracellular] → D-glucose [cytoplasm] | several | - | HXT3 | -
r_1166_6: glucose transport | D-glucose [extracellular] → D-glucose [cytoplasm] | several | - | STL1 | -
r_1166_7: glucose transport | D-glucose [extracellular] → D-glucose [cytoplasm] | several | - | HXT13 | -
r_1166_8: glucose transport | D-glucose [extracellular] → D-glucose [cytoplasm] | several | - | HXT10 | -
r_1166_9: glucose transport | D-glucose [extracellular] → D-glucose [cytoplasm] | several | - | HXT4 | -
r_1167: glutathione transport | glutathione [extracellular] → glutathione [cytoplasm] | several | - | OPT1 | -
r_0964: reduced glutathione via ABC system | H2O [cytoplasm] + ATP [cytoplasm] + glutathione [cytoplasm] → H+ [cytoplasm] + phosphate [cytoplasm] + ADP [cytoplasm] + glutathione [vacuole] | several | - | YCF1 | -
r_1168_1_rvs: glutathione transport | glutathione [vacuole] → glutathione [cytoplasm] | several | - | YCF1 | -
r_1168_1_fwd: glutathione transport | glutathione [cytoplasm] → glutathione [vacuole] | several | - | YCF1 | -
r_1168_2_rvs: glutathione transport | glutathione [vacuole] → glutathione [cytoplasm] | several | - | BPT1 | -
r_1168_2_fwd: glutathione transport | glutathione [cytoplasm] → glutathione [vacuole] | several | - | BPT1 | -
r_4618: glutathione transport | glutathione [cytoplasm] ⇌ glutathione [endoplasmic reticulum] | several | - | - | -
r_1174: glycogen vacuolar 'transport' via autophagy | glycogen [cytoplasm] → glycogen [vacuole] | several | - | - | -
r_1175: GTP/GDP translocase | H+ [cytoplasm] + GDP [mitochondrion] + GTP [cytoplasm] → H+ [mitochondrion] + GTP [mitochondrion] + GDP [cytoplasm] | several | - | GGC1 | -
r_1177_1: inositol transport | H+ [extracellular] + myo-inositol [extracellular] → H+ [cytoplasm] + myo-inositol [cytoplasm] | several | - | ITR1 | -
r_3546: myo-inositol transport, cytoplasm-ER membrane | myo-inositol [cytoplasm] ⇌ myo-inositol [endoplasmic reticulum membrane] | several | - | - | -
r_1177_2: inositol transport | H+ [extracellular] + myo-inositol [extracellular] → H+ [cytoplasm] + myo-inositol [cytoplasm] | several | - | ITR2 | -
r_1178_1: iron (II) transport | iron(2+) [extracellular] → iron(2+) [cytoplasm] | several | - | FET4 | -
r_1179_1: iron (II) transport | iron(2+) [cytoplasm] → iron(2+) [mitochondrion] | several | - | MRS3 | -
r_1179_2: iron (II) transport | iron(2+) [cytoplasm] → iron(2+) [mitochondrion] | several | - | MRS4 | -
r_4275_1_rvs: Fe(II):NADP+ oxidoreductase | H+ [cytoplasm] + NADP(+) [cytoplasm] + 2 iron(2+) [cytoplasm] → NADPH [cytoplasm] + 2 iron(3+) [extracellular] | several | - | FRE8 | -
r_4275_1_fwd: Fe(II):NADP+ oxidoreductase | NADPH [cytoplasm] + 2 iron(3+) [extracellular] → H+ [cytoplasm] + NADP(+) [cytoplasm] + 2 iron(2+) [cytoplasm] | several | - | FRE8 | -
r_4275_2_rvs: Fe(II):NADP+ oxidoreductase | H+ [cytoplasm] + NADP(+) [cytoplasm] + 2 iron(2+) [cytoplasm] → NADPH [cytoplasm] + 2 iron(3+) [extracellular] | several | - | FRE2 | -
r_4275_2_fwd: Fe(II):NADP+ oxidoreductase | NADPH [cytoplasm] + 2 iron(3+) [extracellular] → H+ [cytoplasm] + NADP(+) [cytoplasm] + 2 iron(2+) [cytoplasm] | several | - | FRE2 | -
r_4275_3_rvs: Fe(II):NADP+ oxidoreductase | H+ [cytoplasm] + NADP(+) [cytoplasm] + 2 iron(2+) [cytoplasm] → NADPH [cytoplasm] + 2 iron(3+) [extracellular] | several | - | FRE1 | -
r_4275_3_fwd: Fe(II):NADP+ oxidoreductase | NADPH [cytoplasm] + 2 iron(3+) [extracellular] → H+ [cytoplasm] + NADP(+) [cytoplasm] + 2 iron(2+) [cytoplasm] | several | - | FRE1 | -
r_4275_4_rvs: Fe(II):NADP+ oxidoreductase | H+ [cytoplasm] + NADP(+) [cytoplasm] + 2 iron(2+) [cytoplasm] → NADPH [cytoplasm] + 2 iron(3+) [extracellular] | several | - | FRE4 | -
r_4275_4_fwd: Fe(II):NADP+ oxidoreductase | NADPH [cytoplasm] + 2 iron(3+) [extracellular] → H+ [cytoplasm] + NADP(+) [cytoplasm] + 2 iron(2+) [cytoplasm] | several | - | FRE4 | -
r_4275_5_rvs: Fe(II):NADP+ oxidoreductase | H+ [cytoplasm] + NADP(+) [cytoplasm] + 2 iron(2+) [cytoplasm] → NADPH [cytoplasm] + 2 iron(3+) [extracellular] | several | - | FRE7 | -
r_4275_5_fwd: Fe(II):NADP+ oxidoreductase | NADPH [cytoplasm] + 2 iron(3+) [extracellular] → H+ [cytoplasm] + NADP(+) [cytoplasm] + 2 iron(2+) [cytoplasm] | several | - | FRE7 | -
r_4275_6_rvs: Fe(II):NADP+ oxidoreductase | H+ [cytoplasm] + NADP(+) [cytoplasm] + 2 iron(2+) [cytoplasm] → NADPH [cytoplasm] + 2 iron(3+) [extracellular] | several | - | FRE3 | -
r_4275_6_fwd: Fe(II):NADP+ oxidoreductase | NADPH [cytoplasm] + 2 iron(3+) [extracellular] → H+ [cytoplasm] + NADP(+) [cytoplasm] + 2 iron(2+) [cytoplasm] | several | - | FRE3 | -
r_4275_7_rvs: Fe(II):NADP+ oxidoreductase | H+ [cytoplasm] + NADP(+) [cytoplasm] + 2 iron(2+) [cytoplasm] → NADPH [cytoplasm] + 2 iron(3+) [extracellular] | several | - | FRE5 | -